Pathway: Sulfur relay system - Hydrogenophaga sp. ANAO-22
KEGG pathway hyda04122
Organism: Hydrogenophaga sp. ANAO-22 (Prokaryotes > Bacteria > Betaproteobacteria > Hydrogenophaga)
Derived from the reference map by orthology, which does not show that the pathway is active here.
Class: Genetic Information Processing > Folding, sorting and degradation

Ubiquitin and ubiquitin-like proteins (Ubls) are signalling messengers that control many cellular functions, such as cell proliferation, apoptosis, and DNA repair. It is suggested that Ub-protein modification evolved from prokaryotic sulfurtransfer systems. Molybdenum cofactor (Moco) and thiamin are sulfur-containing cofactors whose biosynthesis includes a key sulfur transfer step that uses unique sulfur carrier proteins, MoaD and ThiS. Ubiquitin, MoaD, and ThiS are all structurally related proteins whose C-termini are activated through adenylation by homologous E1-like enzymes. s2T biosynthesis may share similar chemistry with Moco and thiamin synthesis. In Saccharomyces cerevisiae, Urm1 and Uba4 function as part of a ubl protein conjugation system, though they have sequence homology to bacterial sulfur-transfer enzymes and the ability to function in sulfur transfer.

Interactions and regulation (reference wiring, genes placed by orthology)
  Key: -> activation, -| inhibition, => induced expression, =| repressed expression, --- binding, -+- dissociation, ..> indirect effect, -/- lost interaction, ... state change.
  ABSY19_01940 [iscS] -> ABSY19_04810 [TST]/ABSY19_13325 [TST]/ABSY19_22925 [TST]
  ABSY19_01940 [iscS] -> ABSY19_19545 [tusA]
  moaD/ABSY19_25325 [moaD] --- ABSY19_08245 [moeB]
  moaD/ABSY19_25325 [moaD] -> moaE
  ABSY19_01940 [iscS] -> ABSY19_08245 [moeB]

Genes
  ABSY19_01940: IscS subfamily cysteine desulfurase [K04487; EC 2.8.1.7]
  ABSY19_04810: sulfurtransferase [K01011; EC 2.8.1.1, 2.8.1.2]
  ABSY19_13325: sulfurtransferase [K01011; EC 2.8.1.1, 2.8.1.2]
  ABSY19_22925: sulfurtransferase [K01011; EC 2.8.1.1, 2.8.1.2]
  ABSY19_19545: sulfurtransferase TusA family protein [K04085; EC 2.8.1.-]
  mnmA (ABSY19_15740): (GenBank) tRNA 2-thiouridine(34) synthase MnmA [K00566; EC 2.8.1.13]
  moaE (ABSY19_25330): (GenBank) molybdopterin synthase catalytic subunit MoaE [K03635; EC 2.8.1.12]
  moaA (ABSY19_26985): (GenBank) GTP 3',8-cyclase MoaA [K03639; EC 4.1.99.22]
  moaA (ABSY19_28990): (GenBank) GTP 3',8-cyclase MoaA [K03639; EC 4.1.99.22]
  ABSY19_25325: MoaD/ThiS family protein [K03636]
  moaD (ABSY19_28960): (GenBank) molybdopterin converting factor subunit 1 [K03636]
  ABSY19_08245: HesA/MoeB/ThiF family protein [K21029; EC 2.7.7.80]
  moaC (ABSY19_15320): (GenBank) cyclic pyranopterin monophosphate synthase MoaC [K03637; EC 4.6.1.17]
  moaC (ABSY19_28965): (GenBank) cyclic pyranopterin monophosphate synthase MoaC [K03637; EC 4.6.1.17]
  mog (ABSY19_23855): (GenBank) molybdopterin adenylyltransferase [K03831; EC 2.7.7.75]
  thiS (ABSY19_06630): (GenBank) sulfur carrier protein ThiS [K03154]
